One subsystem of Path2Models BMID000000141422, a genome-scale metabolic model of Acidovorax ebreus (strain TPSY): 29 reactions and 46 genes.
The model assigns no subsystems; reactions are grouped by the KEGG pathway of their KEGG reaction, so a group may be only a fragment of its pathway. Arrows are two-way because the pipeline did not curate directions.

reaction | equation | compartment | EC | gene rule | PMID
5-phosphoribosylamine:diphosphate phospho-alpha-D-ribosyltransferase (glutamate-amidating) | H2O + L-glutamine zwitterion + 5-phosphoribosyl diphosphate <=> diphosphate(3-) + 5-phosphonato-D-ribosylaminium(1-) + L-glutamate | intracellular | 2.4.2.14 | Dtpsy_2226 or MetaCyc_GHOO_2266_MONOMER | -
hydrogen-carbonate:L-glutamine amido-ligase (ADP-forming, carbamate-phosphorylating) | H2O + 2 ATP + L-glutamine zwitterion + bicarbonate <=> 2 H(+) + carbamoyl phosphate(2-) + 2 ADP + L-glutamate + phosphate | intracellular | 6.3.5.5 | Dtpsy_1456 or Dtpsy_1458 or MetaCyc_GHOO_1481_MONOMER or MetaCyc_GHOO_1483_MONOMER or MetaCyc_GHOO_1884_MONOMER or MetaCyc_GHOO_3088_MONOMER | -
carbamoyl-phosphate:L-aspartate carbamoyltransferase | H(+) + N-carbamoyl-L-aspartate(2-) + phosphate <=> carbamoyl phosphate(2-) + L-aspartate(1-) | intracellular | 2.1.3.2 | Dtpsy_2893 or MetaCyc_GHOO_2939_MONOMER | -
IMP:L-aspartate ligase (GDP-forming) | H(+) + IMP(2-) + L-aspartate(1-) + GTP <=> 2 H(+) + GDP(2-) + N(6)-(1,2-dicarboxylatoethyl)-AMP(4-) + phosphate | intracellular | 6.3.4.4 | Dtpsy_1101 or MetaCyc_GHOO_1111_MONOMER | -
N6-(1,2-dicarboxyethyl)AMP AMP-lyase (fumarate-forming) | AMP + fumarate(2-) <=> N(6)-(1,2-dicarboxylatoethyl)-AMP(4-) | intracellular | 4.3.2.2 | Dtpsy_3376 or MetaCyc_GHOO_3441_MONOMER | -
L-Asparagine amidohydrolase | NH4(+) + L-aspartate(1-) <=> L-asparagine zwitterion + H2O | intracellular | 3.5.1.1, 3.5.1.38, 3.5.5.4 | Dtpsy_1550 or Dtpsy_3136 or MetaCyc_GHOO_1576_MONOMER | -
L-aspartate:ammonia ligase (AMP-forming) | H(+) + diphosphate(3-) + AMP + L-asparagine zwitterion <=> NH4(+) + ATP + L-aspartate(1-) | intracellular | 6.3.1.1, 6.3.5.4 | Dtpsy_1550 or Dtpsy_3136 | -
L-Aspartic acid:oxygen oxidoreductase (deaminating) | H2O + dioxygen + L-aspartate(1-) <=> NH4(+) + hydrogen peroxide + oxaloacetate | intracellular | 1.4.3.15, 1.4.3.16, 1.4.3.2 | Dtpsy_2816 | -
L-Aspartate ammonia-lyase | NH4(+) + fumarate(2-) <=> L-aspartate(1-) | intracellular | 3.5.1.38, 4.3.1.1 | Dtpsy_1365 or Dtpsy_3136 | -
L-Citrulline:L-aspartate ligase (AMP-forming) | H(+) + diphosphate(3-) + AMP + (N(omega)-L-arginino)succinate(1-) <=> L-citrulline zwitterion + ATP + L-aspartate(1-) | intracellular | 6.3.4.5 | Dtpsy_2233 or MetaCyc_GHOO_2273_MONOMER | -
L-aspartate:L-glutamine amido-ligase (AMP-forming) | H2O + ATP + L-glutamine zwitterion + L-aspartate(1-) <=> H(+) + diphosphate(3-) + AMP + L-asparagine zwitterion + L-glutamate | intracellular | 6.3.5.4 | Dtpsy_1550 or Dtpsy_3136 or Dtpsy_0709 or Dtpsy_0710 | -
L-Alanine:2-oxoglutarate aminotransferase | pyruvate + L-glutamate <=> 2-oxoglutarate + L-alanine zwitterion | intracellular | 2.6.1.2 | Dtpsy_2560 | -
L-Glutamate:NADP+ oxidoreductase (transaminating) | H(+) + 2-oxoglutarate + L-glutamine zwitterion + NADPH <=> NADP(+) + 2 L-glutamate | intracellular | 1.4.1.13 | Dtpsy_0709 or Dtpsy_0710 or Dtpsy_0153 or Dtpsy_0892 or Dtpsy_1459 or MetaCyc_GHOO_712_MONOMER | -
L-glutamate:NAD+ oxidoreductase (transaminating) | H(+) + NADH(2-) + 2-oxoglutarate + L-glutamine zwitterion <=> NAD(+) + 2 L-glutamate | intracellular | 1.4.1.14 | Dtpsy_0709 or Dtpsy_0710 or Dtpsy_0153 or Dtpsy_0892 or Dtpsy_1459 or MetaCyc_GHOO_712_MONOMER | -
L-glutamate:NAD+ oxidoreductase (deaminating) | H2O + NAD(+) + L-glutamate <=> H(+) + NADH(2-) + NH4(+) + 2-oxoglutarate | intracellular | 1.4.1.2, 1.4.1.3, 1.4.1.4 | Dtpsy_0153 or Dtpsy_0892 or Dtpsy_1459 or Dtpsy_0709 or Dtpsy_0710 | -
L-Glutamate:NADP+ oxidoreductase (deaminating) | H2O + NADP(+) + L-glutamate <=> H(+) + NH4(+) + 2-oxoglutarate + NADPH | intracellular | 1.4.1.13, 1.4.1.2, 1.4.1.3, 1.4.1.4 | Dtpsy_0153 or Dtpsy_0892 or Dtpsy_1459 or Dtpsy_0709 or Dtpsy_0710 or MetaCyc_GHOO_712_MONOMER or MetaCyc_GHOO_900_MONOMER or MetaCyc_GHOO_1484_MONOMER | -
L-Aspartate:2-oxoglutarate aminotransferase | oxaloacetate + L-glutamate <=> 2-oxoglutarate + L-aspartate(1-) | intracellular | 2.6.1.1 | Dtpsy_2560 or MetaCyc_GHOO_113_MONOMER or MetaCyc_GHOO_1663_MONOMER | -
L-alanine:oxaloacetate aminotransferase | pyruvate + L-aspartate(1-) <=> L-alanine zwitterion + oxaloacetate | intracellular | 2.6.1.12 | Dtpsy_2560 | -
L-Alanine:glyoxylate aminotransferase | pyruvate + glycine <=> L-alanine zwitterion + glyoxylate | intracellular | 2.6.1.44 | Dtpsy_2560 | -
L-Alanine:NAD+ oxidoreductase (deaminating) | H2O + L-alanine zwitterion + NAD(+) <=> H(+) + NADH(2-) + NH4(+) + pyruvate | intracellular | 1.4.1.1 | Dtpsy_2560 | -
Succinate-semialdehyde:NAD+ oxidoreductase | 2 H(+) + NADH(2-) + succinate(2-) <=> 4-oxobutanoate + H2O + NAD(+) | intracellular | 1.2.1.16, 1.2.1.24 | Dtpsy_0944 or Dtpsy_1778 | -
(S)-1-pyrroline-5-carboxylate:NAD+ oxidoreductase | 2 H2O + (S)-1-pyrroline-5-carboxylate + NAD(+) <=> H(+) + NADH(2-) + L-glutamate | intracellular | 1.5.1.-, 1.5.1.12 | Dtpsy_1427 | -
L-Glutamate:ammonia ligase (ADP-forming) | H(+) + L-glutamine zwitterion + ADP + phosphate <=> NH4(+) + ATP + L-glutamate | intracellular | 6.3.1.2 | Dtpsy_1109 or Dtpsy_3136 or MetaCyc_GHOO_1125_MONOMER | -
L-Glutamine amidohydrolase | H2O + L-glutamine zwitterion <=> NH4(+) + L-glutamate | intracellular | 1.4.1.13, 1.4.7.1, 3.5.1.2, 3.5.1.38, 4.3.3.6, 6.3.5.4, 6.3.5.5 | Dtpsy_3136 or Dtpsy_1109 or MetaCyc_GHOO_3190_MONOMER or MetaCyc_GHOO_712_MONOMER or MetaCyc_GHOO_1481_MONOMER or MetaCyc_GHOO_1483_MONOMER or MetaCyc_GHOO_1884_MONOMER or MetaCyc_GHOO_3088_MONOMER or MetaCyc_GHOO_711_MONOMER | -
(S)-1-pyrroline-5-carboxylate:NADP+ oxidoreductase | 2 H2O + (S)-1-pyrroline-5-carboxylate + NADP(+) <=> H(+) + NADPH + L-glutamate | intracellular | 1.5.1.12 | Dtpsy_1427 or MetaCyc_GHOO_1451_MONOMER | -
L-glutamine:D-fructose-6-phosphate isomerase (deaminating) | L-glutamine zwitterion + beta-D-fructofuranose 6-phosphate(2-) <=> 2-ammonio-2-deoxy-D-glucopyranose 6-phosphate(1-) + L-glutamate | intracellular | 2.6.1.16 | Dtpsy_0620 or Dtpsy_1612 or MetaCyc_GHOO_622_MONOMER | -
Carbon-dioxide:ammonia ligase (ADP-forming,carbamate-phosphorylating) | 3 H(+) + carbamoyl phosphate(2-) + 2 ADP + phosphate <=> CO(2) + NH4(+) + H2O + 2 ATP | intracellular | 6.3.4.16 | MetaCyc_GHOO_1481_MONOMER or MetaCyc_GHOO_1483_MONOMER | -
Succinate-semialdehyde:NADP+ oxidoreductase | 2 H(+) + succinate(2-) + NADPH <=> 4-oxobutanoate + H2O + NADP(+) | intracellular | 1.2.1.16, 1.2.1.79 | Dtpsy_0944 or Dtpsy_1778 or MetaCyc_GHOO_1809_MONOMER | -
2-(Nomega-L-arginino)succinate arginine-lyase (fumarate-forming) | L-argininium(1+) + fumarate(2-) <=> (N(omega)-L-arginino)succinate(1-) | intracellular | 4.3.2.1 | Dtpsy_2664 or MetaCyc_GHOO_2707_MONOMER | -

Subsystem: Alanine, aspartate and glutamate metabolism